Pathway: Carbon metabolism - Mytilus californianus (California mussel)
KEGG pathway mcaf01200
Organism: Mytilus californianus (California mussel) (Eukaryotes > Animals > other Protostomes > Mollusks)
Projected from a reference pathway through KEGG orthologs, so not all of it need apply to this organism.
Class: Pathway map

Carbon metabolism is the most basic aspect of life. This map presents an overall view of central carbon metabolism, where the number of carbons is shown for each compound denoted by a circle, excluding a cofactor (CoA, CoM, THF, or THMPT) that is replaced by an asterisk. The map contains carbon utilization pathways of glycolysis (map00010), pentose phosphate pathway (map00030), and citrate cycle (map00020), and six known carbon fixation pathways (map00710 and map00720) as well as some pathways of methane metabolism (map00680). The six carbon fixation pathways are: (1) reductive pentose phosphate cycle (Calvin cycle) in plants and cyanobacteria that perform oxygenic photosynthesis, (2) reductive citrate cycle in photosynthetic green sulfur bacteria and some chemolithoautotrophs, (3) 3-hydroxypropionate bi-cycle in photosynthetic green nonsulfur bacteria, two variants of 4-hydroxybutyrate pathways in Crenarchaeota called (4) hydroxypropionate-hydroxybutyrate cycle and (5) dicarboxylate-hydroxybutyrate cycle, and (6) reductive acetyl-CoA pathway in methanogenic bacteria.

## Pentose phosphate pathway (Pentose phosphate cycle) (module M00004, complete in this genome)
1) beta-D-Glucose 6-phosphate => D-Glucono-1,5-lactone 6-phosphate. beta-D-Glucose 6-phosphate + NADP+ <=> D-Glucono-1,5-lactone 6-phosphate + NADPH + H+ (R02736, EC 1.1.1.363, 1.1.1.49). Catalysed by glucose-6-phosphate 1-dehydrogenase: 127723551. Alternatively: beta-D-Glucose 6-phosphate + NAD+ <=> D-Glucono-1,5-lactone 6-phosphate + NADH + H+ (R10907, EC 1.1.1.363). Catalysed by glucose-6-phosphate 1-dehydrogenase: 127723551.
2) D-Glucono-1,5-lactone 6-phosphate => 6-Phospho-D-gluconate. D-Glucono-1,5-lactone 6-phosphate + H2O <=> 6-Phospho-D-gluconate (R02035, EC 3.1.1.31). Catalysed by 6-phosphogluconolactonase: 127729985.
3) 6-Phospho-D-gluconate => D-Ribulose 5-phosphate. 6-Phospho-D-gluconate + NADP+ <=> D-Ribulose 5-phosphate + CO2 + NADPH + H+ (R01528, EC 1.1.1.44). Catalysed by 6-phosphogluconate dehydrogenase: 127719806. Alternatively: 6-Phospho-D-gluconate + NAD+ <=> D-Ribulose 5-phosphate + CO2 + NADH + H+ (R10221, EC 1.1.1.343). Catalysed by 6-phosphogluconate dehydrogenase: 127719806.
4) D-Ribulose 5-phosphate <=> D-Xylulose 5-phosphate (R01529, EC 5.1.3.1). Catalysed by ribulose-phosphate 3-epimerase: 127708294.
5) From the product of step 3: D-Ribulose 5-phosphate <=> D-Ribose 5-phosphate. D-Ribose 5-phosphate <=> D-Ribulose 5-phosphate (R01056, EC 5.3.1.6). Catalysed by ribose 5-phosphate isomerase A: 127701515.
6) D-Ribose 5-phosphate + D-Xylulose 5-phosphate <=> Sedoheptulose 7-phosphate + D-Glyceraldehyde 3-phosphate. Sedoheptulose 7-phosphate + D-Glyceraldehyde 3-phosphate <=> D-Ribose 5-phosphate + D-Xylulose 5-phosphate (R01641, EC 2.2.1.1). Catalysed by transketolase: 127710436.
7) Sedoheptulose 7-phosphate + D-Glyceraldehyde 3-phosphate <=> D-Erythrose 4-phosphate + D-Fructose 6-phosphate (R08575, EC 2.2.1.2). Catalysed by transaldolase: 127724070.
8) D-Erythrose 4-phosphate + D-Xylulose 5-phosphate <=> D-Fructose 6-phosphate + D-Glyceraldehyde 3-phosphate. D-Fructose 6-phosphate + D-Glyceraldehyde 3-phosphate <=> D-Erythrose 4-phosphate + D-Xylulose 5-phosphate (R01067, EC 2.2.1.1). Catalysed by transketolase: 127710436.
9) D-Fructose 6-phosphate <=> alpha-D-Glucose 6-phosphate. alpha-D-Glucose 6-phosphate <=> D-Fructose 6-phosphate (R13199, EC 5.3.1.9). Catalysed by glucose-6-phosphate isomerase: 127701834.
10) alpha-D-Glucose 6-phosphate <=> beta-D-Glucose 6-phosphate (R02739, EC 5.3.1.9). Catalysed by glucose-6-phosphate isomerase: 127701834.

## Glycolysis, core module involving three-carbon compounds (module M00002, complete in this genome)
1) Glycerone phosphate <=> D-Glyceraldehyde 3-phosphate. D-Glyceraldehyde 3-phosphate <=> Glycerone phosphate (R01015, EC 5.3.1.1). Catalysed by triosephosphate isomerase (TIM): 127720651.
2) D-Glyceraldehyde 3-phosphate <=> 3-Phospho-D-glyceroyl phosphate. D-Glyceraldehyde 3-phosphate + Orthophosphate + NAD+ <=> 3-Phospho-D-glyceroyl phosphate + NADH + H+ (R01061, EC 1.2.1.12). Catalysed by glyceraldehyde 3-phosphate dehydrogenase (phosphorylating): 127719636.
3) 3-Phospho-D-glyceroyl phosphate <=> 3-Phospho-D-glycerate. ATP + 3-Phospho-D-glycerate <=> ADP + 3-Phospho-D-glyceroyl phosphate (R01512, EC 2.7.2.3). Catalysed by phosphoglycerate kinase: 127716659.
4) 3-Phospho-D-glycerate <=> 2-Phospho-D-glycerate. 2-Phospho-D-glycerate <=> 3-Phospho-D-glycerate (R01518, EC 5.4.2.11). Catalysed by 2,3-bisphosphoglycerate-dependent phosphoglycerate mutase: 127735324.
5) 2-Phospho-D-glycerate <=> Phosphoenolpyruvate. 2-Phospho-D-glycerate <=> Phosphoenolpyruvate + H2O (R00658, EC 4.2.1.11). Catalysed by enolase 1/2/3: 127719368; enolase 4: 127735680.
6) Phosphoenolpyruvate => Pyruvate. ATP + Pyruvate <=> ADP + Phosphoenolpyruvate (R00200, EC 2.7.1.40). Catalysed by pyruvate kinase: 127731718, 127737293.

## Citrate cycle, first carbon oxidation, oxaloacetate => 2-oxoglutarate (module M00010, complete in this genome)
1) Oxaloacetate + Acetyl-CoA <=> Citrate. Citrate + CoA <=> Acetyl-CoA + H2O + Oxaloacetate (R00351, EC 2.3.3.1). Catalysed by citrate synthase: 127730479.
2) Citrate => Isocitrate. Citrate <=> cis-Aconitate + H2O (R01325, EC 4.2.1.3). Catalysed by aconitate hydratase: 127709347, 127721822. Then: Isocitrate <=> cis-Aconitate + H2O (R01900, EC 4.2.1.3). Catalysed by aconitate hydratase: 127709347, 127721822. Alternatively: Citrate <=> Isocitrate (R01324, EC 4.2.1.3). Catalysed by aconitate hydratase: 127709347, 127721822.
3) Isocitrate => 2-Oxoglutarate. Isocitrate + NADP+ <=> Oxalosuccinate + NADPH + H+ (R01899, EC 1.1.1.42). Catalysed by isocitrate dehydrogenase: 127704620, 127723310. Then: Oxalosuccinate <=> 2-Oxoglutarate + CO2 (R00268, EC 1.1.1.42). Catalysed by isocitrate dehydrogenase: 127704620, 127723310. Alternatively: Isocitrate + NADP+ <=> 2-Oxoglutarate + CO2 + NADPH + H+ (R00267, EC 1.1.1.42). Catalysed by isocitrate dehydrogenase: 127704620, 127723310. Alternatively: Isocitrate + NAD+ <=> 2-Oxoglutarate + CO2 + NADH + H+ (R00709, EC 1.1.1.41). Catalysed by isocitrate dehydrogenase (NAD+): 127727197, 127728106, 127734550.

## Glycine cleavage system (module M00621, complete in this genome)
1) Glycine + Lipoylprotein <=> [Protein]-S8-aminomethyldihydrolipoyllysine + CO2 (R03425, EC 1.4.4.2). Catalysed by glycine cleavage system P protein (glycine dehydrogenase): 127705496.
2) [Protein]-S8-aminomethyldihydrolipoyllysine + Tetrahydrofolate <=> Dihydrolipoylprotein + 5,10-Methylenetetrahydrofolate + Ammonia (R04125, EC 2.1.2.10). Catalysed by glycine cleavage system T protein (aminomethyltransferase): 127724029.
3) Dihydrolipoylprotein => Lipoylprotein. Dihydrolipoylprotein + NAD+ <=> Lipoylprotein + NADH + H+ (R03815, EC 1.8.1.4). Catalysed by dihydrolipoyl dehydrogenase: 127702260.
4) From the substrate of step 2: Glycine + Tetrahydrofolate => Ammonia + 5,10-Methylenetetrahydrofolate. Glycine + Tetrahydrofolate + NAD+ <=> 5,10-Methylenetetrahydrofolate + Ammonia + CO2 + NADH + H+ (R01221, EC 1.4.1.27). Catalysed by glycine cleavage system P protein (glycine dehydrogenase): 127705496; dihydrolipoyl dehydrogenase: 127702260; glycine cleavage system T protein (aminomethyltransferase): 127724029; glycine cleavage system H protein: 127703195.

## Serine biosynthesis, glycerate-3P => serine (module M00020, complete in this genome)
1) 3-Phospho-D-glycerate => 3-Phosphonooxypyruvate. 3-Phospho-D-glycerate + NAD+ <=> 3-Phosphonooxypyruvate + NADH + H+ (R01513, EC 1.1.1.95). Catalysed by D-3-phosphoglycerate dehydrogenase / 2-oxoglutarate reductase: 127731211.
2) 3-Phosphonooxypyruvate => O-Phospho-L-serine. O-Phospho-L-serine + 2-Oxoglutarate <=> 3-Phosphonooxypyruvate + L-Glutamate (R04173, EC 2.6.1.52). Catalysed by phosphoserine aminotransferase: 127699825.
3) O-Phospho-L-serine => L-Serine. O-Phospho-L-serine + H2O <=> L-Serine + Orthophosphate (R00582, EC 3.1.3.3). Catalysed by phosphoserine phosphatase: 127726953.

## Propanoyl-CoA metabolism, propanoyl-CoA => succinyl-CoA (module M00741, complete in this genome)
1) Propanoyl-CoA => (S)-Methylmalonyl-CoA. ATP + Propanoyl-CoA + HCO3- <=> ADP + Orthophosphate + (S)-Methylmalonyl-CoA (R01859, EC 6.4.1.3). Catalysed by propionyl-CoA carboxylase alpha subunit: 127738400; propionyl-CoA carboxylase beta subunit: 127738921.
2) (S)-Methylmalonyl-CoA => (R)-Methylmalonyl-CoA. (R)-Methylmalonyl-CoA <=> (S)-Methylmalonyl-CoA (R02765, EC 5.1.99.1). Catalysed by methylmalonyl-CoA/ethylmalonyl-CoA epimerase: 127734573.
3) (R)-Methylmalonyl-CoA <=> Succinyl-CoA (R00833, EC 5.4.99.2). Catalysed by methylmalonyl-CoA mutase: 127728380.

## Reductive pentose phosphate cycle (Calvin cycle) (module M00165, partly present)
1) CO2 + D-Ribulose 1,5-bisphosphate => 3-Phospho-D-glycerate. Reaction R00024. No gene is listed for this step.
2) 3-Phospho-D-glycerate <=> 3-Phospho-D-glyceroyl phosphate. Reaction R01512 (127716659), as in step 3 of module M00002.
3) 3-Phospho-D-glyceroyl phosphate <=> D-Glyceraldehyde 3-phosphate. Reaction R01061 (127719636), as in step 2 of module M00002.
4) D-Glyceraldehyde 3-phosphate <=> Glycerone phosphate. Reaction R01015 (127720651), as in step 1 of module M00002.
5) D-Glyceraldehyde 3-phosphate + Glycerone phosphate <=> D-Fructose 1,6-bisphosphate. D-Fructose 1,6-bisphosphate <=> Glycerone phosphate + D-Glyceraldehyde 3-phosphate (R01068, EC 4.1.2.13). Catalysed by fructose-bisphosphate aldolase, class I: 127712554, 127712731.
6) D-Fructose 1,6-bisphosphate => D-Fructose 6-phosphate. D-Fructose 1,6-bisphosphate + H2O <=> D-Fructose 6-phosphate + Orthophosphate (R00762, EC 3.1.3.11). Catalysed by fructose-1,6-bisphosphatase I: 127734462.
7) D-Fructose 6-phosphate + D-Glyceraldehyde 3-phosphate <=> D-Erythrose 4-phosphate + D-Xylulose 5-phosphate. Reaction R01067 (127710436), as in step 8 of module M00004.
8) D-Erythrose 4-phosphate + Glycerone phosphate => Sedoheptulose 1,7-bisphosphate. Sedoheptulose 1,7-bisphosphate <=> Glycerone phosphate + D-Erythrose 4-phosphate (R01829, EC 4.1.2.13). Catalysed by fructose-bisphosphate aldolase, class I: 127712554, 127712731.
9) From the product of step 7: D-Erythrose 4-phosphate + D-Fructose 6-phosphate <=> Sedoheptulose 7-phosphate + D-Glyceraldehyde 3-phosphate. Reaction R08575 (127724070), as in step 7 of module M00004.
10) From the product of step 8: Sedoheptulose 1,7-bisphosphate => Sedoheptulose 7-phosphate. Reaction R01845. No gene is listed for this step.
11) Sedoheptulose 7-phosphate + D-Glyceraldehyde 3-phosphate <=> D-Ribose 5-phosphate + D-Xylulose 5-phosphate. Reaction R01641 (127710436), as in step 6 of module M00004.
12) D-Ribose 5-phosphate <=> D-Ribulose 5-phosphate. Reaction R01056 (127701515), as in step 5 of module M00004.
13) From the product of step 11: D-Xylulose 5-phosphate <=> D-Ribulose 5-phosphate. Reaction R01529 (127708294), as in step 4 of module M00004.
14) D-Ribulose 5-phosphate => D-Ribulose 1,5-bisphosphate. Reaction R01523. No gene is listed for this step.

## Glycolysis (Embden-Meyerhof pathway), glucose => pyruvate (module M00001, partly present)
1) alpha-D-Glucose => alpha-D-Glucose 6-phosphate. ATP + alpha-D-Glucose <=> ADP + alpha-D-Glucose 6-phosphate (R01786, EC 2.7.1.1). Catalysed by hexokinase: 127725676, 127735482, 127735484. Alternatively: alpha-D-Glucose + ADP <=> alpha-D-Glucose 6-phosphate + AMP (R09085, EC 2.7.1.147). Catalysed by ADP-dependent glucokinase: 127698568, 127735197.
2) alpha-D-Glucose 6-phosphate <=> D-Fructose 6-phosphate. Reaction R13199 (127701834), as in step 9 of module M00004.
3) D-Fructose 6-phosphate => D-Fructose 1,6-bisphosphate. Reaction R00756 or R05805. No gene is listed for this step.
4) D-Fructose 1,6-bisphosphate <=> Glycerone phosphate + D-Glyceraldehyde 3-phosphate. Reaction R01068 (127712554, 127712731), as in step 5 of module M00165.
5) Glycerone phosphate <=> D-Glyceraldehyde 3-phosphate. Reaction R01015 (127720651), as in step 1 of module M00002.
6) D-Glyceraldehyde 3-phosphate <=> 3-Phospho-D-glyceroyl phosphate. Reaction R01061 (127719636), as in step 2 of module M00002.
7) 3-Phospho-D-glyceroyl phosphate <=> 3-Phospho-D-glycerate. Reaction R01512 (127716659), as in step 3 of module M00002.
8) 3-Phospho-D-glycerate <=> 2-Phospho-D-glycerate. Reaction R01518 (127735324), as in step 4 of module M00002.
9) 2-Phospho-D-glycerate <=> Phosphoenolpyruvate. Reaction R00658 (127719368, 127735680), as in step 5 of module M00002.
10) Phosphoenolpyruvate => Pyruvate. Reaction R00200 (127731718, 127737293), as in step 6 of module M00002.

## Citrate cycle (TCA cycle, Krebs cycle) (module M00009, partly present)
1) Acetyl-CoA + Oxaloacetate <=> Citrate. Reaction R00351 (127730479), as in step 1 of module M00010.
2) Citrate => Isocitrate. Reaction R01325 (127709347, 127721822), as in step 2 of module M00010. Then: Reaction R01900 (127709347, 127721822), as in step 2 of module M00010. Alternatively: Reaction R01324 (127709347, 127721822), as in step 2 of module M00010.
3) Isocitrate => 2-Oxoglutarate. Reaction R01899 (127704620, 127723310), as in step 3 of module M00010. Then: Reaction R00268 (127704620, 127723310), as in step 3 of module M00010. Alternatively: Reaction R00267 (127704620, 127723310), as in step 3 of module M00010. Alternatively: Reaction R00709 (127727197, 127728106, 127734550), as in step 3 of module M00010.
4) 2-Oxoglutarate + Enzyme N6-(lipoyl)lysine => [Dihydrolipoyllysine-residue succinyltransferase] S-succinyldihydrolipoyllysine. 2-Oxoglutarate + Thiamin diphosphate <=> 3-Carboxy-1-hydroxypropyl-ThPP + CO2 (R00621, EC 1.2.4.2). Catalysed by 2-oxoglutarate dehydrogenase E1 component: 127708568. Then: 3-Carboxy-1-hydroxypropyl-ThPP + Enzyme N6-(lipoyl)lysine <=> [Dihydrolipoyllysine-residue succinyltransferase] S-succinyldihydrolipoyllysine + Thiamin diphosphate (R03316, EC 1.2.4.2). Catalysed by 2-oxoglutarate dehydrogenase E1 component: 127708568. Alternatively: 2-Oxoglutarate + Enzyme N6-(lipoyl)lysine <=> [Dihydrolipoyllysine-residue succinyltransferase] S-succinyldihydrolipoyllysine + CO2 (R01700, EC 1.2.4.2). Catalysed by 2-oxoglutarate dehydrogenase E1 component: 127708568.
5) [Dihydrolipoyllysine-residue succinyltransferase] S-succinyldihydrolipoyllysine => Succinyl-CoA + Enzyme N6-(dihydrolipoyl)lysine. Succinyl-CoA + Enzyme N6-(dihydrolipoyl)lysine <=> CoA + [Dihydrolipoyllysine-residue succinyltransferase] S-succinyldihydrolipoyllysine (R02570, EC 2.3.1.61). Catalysed by 2-oxoglutarate dehydrogenase E2 component (dihydrolipoamide succinyltransferase): 127698607.
6) Enzyme N6-(dihydrolipoyl)lysine => Enzyme N6-(lipoyl)lysine. Enzyme N6-(dihydrolipoyl)lysine + NAD+ <=> Enzyme N6-(lipoyl)lysine + NADH + H+ (R07618, EC 1.8.1.4). Catalysed by dihydrolipoyl dehydrogenase: 127702260.
7) Succinyl-CoA <=> Succinate. GTP + Succinate + CoA <=> GDP + Orthophosphate + Succinyl-CoA (R00432, EC 6.2.1.4). Catalysed by succinyl-CoA synthetase alpha subunit: 127736155; succinyl-CoA synthetase beta subunit: 127723711, 127737830. Alternatively: ITP + Succinate + CoA <=> IDP + Orthophosphate + Succinyl-CoA (R00727, EC 6.2.1.4). Catalysed by succinyl-CoA synthetase alpha subunit: 127736155; succinyl-CoA synthetase beta subunit: 127723711, 127737830.
8) Succinate <=> Fumarate. Quinone + Succinate <=> Hydroquinone + Fumarate (R02164, EC 1.3.5.1). Catalysed by succinate dehydrogenase (ubiquinone) iron-sulfur subunit: 127719860; succinate dehydrogenase (ubiquinone) cytochrome b560 subunit: 127700758.
9) Fumarate <=> (S)-Malate. (S)-Malate <=> Fumarate + H2O (R01082, EC 4.2.1.2). Catalysed by fumarate hydratase, class I: 127720494; fumarate hydratase, class II: 127738585.
10) (S)-Malate <=> Oxaloacetate. (S)-Malate + NAD+ <=> Oxaloacetate + NADH + H+ (R00342, EC 1.1.1.37). Catalysed by malate dehydrogenase: 127698818; malate dehydrogenase: 127710829, 127712698.

## Photorespiration (module M00532, partly present)
1) D-Ribulose 1,5-bisphosphate => 2-Phosphoglycolate + 3-Phospho-D-glycerate. Reaction R03140. No gene is listed for this step.
2) 2-Phosphoglycolate => Glycolate. 2-Phosphoglycolate + H2O <=> Glycolate + Orthophosphate (R01334, EC 3.1.3.18). Catalysed by phosphoglycolate phosphatase: 127704666.
3) Glycolate + Oxygen => Glyoxylate + Hydrogen peroxide. Reaction R00475. No gene is listed for this step.
4) Hydrogen peroxide => Oxygen. 2 Hydrogen peroxide <=> Oxygen + 2 H2O (R00009, EC 1.11.1.6). Catalysed by catalase: 127724547.
5) From the product of step 3: Glyoxylate + L-Glutamate => 2-Oxoglutarate + Glycine. Glycine + 2-Oxoglutarate <=> Glyoxylate + L-Glutamate (R00372, EC 2.6.1.44). Catalysed by alanine-glyoxylate transaminase / (R)-3-amino-2-methylpropionate-pyruvate transaminase: 127702387; alanine-glyoxylate transaminase / serine-glyoxylate transaminase / serine-pyruvate transaminase: 127720154.
- Alternative to step 5: Glyoxylate => Glycine. L-Alanine + Glyoxylate <=> Pyruvate + Glycine (R00369, EC 2.6.1.44). Catalysed by alanine-glyoxylate transaminase / (R)-3-amino-2-methylpropionate-pyruvate transaminase: 127702387; alanine-glyoxylate transaminase / serine-glyoxylate transaminase / serine-pyruvate transaminase: 127720154.
6) Glycine => L-Serine. 5,10-Methylenetetrahydrofolate + Glycine + H2O <=> Tetrahydrofolate + L-Serine (R00945, EC 2.1.2.1). Catalysed by glycine hydroxymethyltransferase: 127708574, 127728207.
7) L-Serine + Glyoxylate <=> Hydroxypyruvate + Glycine (R00588, EC 2.6.1.45). Catalysed by alanine-glyoxylate transaminase / serine-glyoxylate transaminase / serine-pyruvate transaminase: 127720154.
8) Hydroxypyruvate => D-Glycerate. Reaction R01388 or R01392. No gene is listed for this step.
9) D-Glycerate => 3-Phospho-D-glycerate. Reaction R01514. No gene is listed for this step.
10) From the product of step 7: Glycine => Ammonia. Reaction R01221 (127705496, 127702260, 127724029, 127703195), as in step 4 of module M00621.

## Malonate semialdehyde pathway, propanoyl-CoA => acetyl-CoA (module M00013, partly present)
1) Propanoyl-CoA => Propenoyl-CoA. Electron-transferring flavoprotein + Propanoyl-CoA <=> Reduced electron-transferring flavoprotein + Propenoyl-CoA (R04432, EC 1.3.8.1). Catalysed by butyryl-CoA dehydrogenase: 127712597. Alternatively: Propanoyl-CoA + Oxygen <=> Propenoyl-CoA + Hydrogen peroxide (R12356, EC 1.3.3.6). Catalysed by acyl-CoA oxidase: 127717906, 127719760, 127723126, 127725159, 127725595, 127726048, 127736747.
2) Propenoyl-CoA => 3-Hydroxypropionyl-CoA. 3-Hydroxypropionyl-CoA <=> Propenoyl-CoA + H2O (R03045, EC 4.2.1.17). Catalysed by enoyl-CoA hydratase: 127708716.
3) 3-Hydroxypropionyl-CoA => 3-Hydroxypropanoate. 3-Hydroxypropanoate + CoA <=> 3-Hydroxypropionyl-CoA + H2O (R03158, EC 3.1.2.4). Catalysed by 3-hydroxyisobutyryl-CoA hydrolase: 127727871.
4) 3-Hydroxypropanoate => 3-Oxopropanoate. Reaction R01608. No gene is listed for this step.
5) 3-Oxopropanoate => Acetyl-CoA. 3-Oxopropanoate + CoA + NAD+ <=> Acetyl-CoA + CO2 + NADH + H+ (R00705, EC 1.2.1.18, 1.2.1.27). Catalysed by malonate-semialdehyde dehydrogenase (acetylating) / methylmalonate-semialdehyde dehydrogenase: 127738597. Alternatively: 3-Oxopropanoate + CoA + NADP+ <=> Acetyl-CoA + CO2 + NADPH + H+ (R00706, EC 1.2.1.18). Catalysed by malonate-semialdehyde dehydrogenase (acetylating) / methylmalonate-semialdehyde dehydrogenase: 127738597.

## Further reactions
- Crotonoyl-CoA <=> (S)-3-Hydroxybutanoyl-CoA. (S)-3-Hydroxybutanoyl-CoA <=> Crotonoyl-CoA + H2O (R03026, EC 4.2.1.17). Catalysed by enoyl-CoA hydratase: 127708716.
- Acetoacetyl-CoA <=> Acetyl-CoA. 2 Acetyl-CoA <=> CoA + Acetoacetyl-CoA (R00238, EC 2.3.1.9). Catalysed by acetyl-CoA C-acetyltransferase: 127726554.
- (2S)-Ethylmalonyl-CoA <=> (2R)-Ethylmalonyl-CoA (R09979, EC 5.1.99.1). Catalysed by methylmalonyl-CoA/ethylmalonyl-CoA epimerase: 127734573.
- Pyruvate => Oxaloacetate. ATP + Pyruvate + HCO3- <=> ADP + Orthophosphate + Oxaloacetate (R00344, EC 6.4.1.1). Catalysed by pyruvate carboxylase: 127732710.
- D-Glycerate => 2-Phospho-D-glycerate. D-Glycerate + ATP <=> 2-Phospho-D-glycerate + ADP (R08572, EC 2.7.1.165). Catalysed by glycerate 2-kinase: 127731157.
- Oxaloacetate <=> L-Aspartate. L-Aspartate + 2-Oxoglutarate <=> Oxaloacetate + L-Glutamate (R00355, EC 2.6.1.1). Catalysed by aspartate aminotransferase, cytoplasmic: 127733147; aspartate aminotransferase, mitochondrial: 127700478.
- Pyruvate <=> L-Alanine. L-Alanine + 2-Oxoglutarate <=> Pyruvate + L-Glutamate (R00258, EC 2.6.1.2). Catalysed by alanine transaminase: 127702579, 127731169.
- Acetate => Acetyl-CoA. ATP + Acetate + CoA <=> AMP + Diphosphate + Acetyl-CoA (R00235, EC 6.2.1.1). Catalysed by acetyl-CoA synthetase: 127698940, 127733950.
- Glycerone => Glycerone phosphate. ATP + Glycerone <=> ADP + Glycerone phosphate (R01011, EC 2.7.1.29). Catalysed by triose/dihydroxyacetone kinase / FAD-AMP lyase (cyclizing): 127739369.
- (S)-Malate <=> Pyruvate + CO2. (S)-Malate + NADP+ <=> Pyruvate + CO2 + NADPH + H+ (R00216, EC 1.1.1.40). Catalysed by malate dehydrogenase (oxaloacetate-decarboxylating)(NADP+): 127724452, 127724587.
- O-Acetyl-L-serine + Hydrogen sulfide => L-Cysteine. O-Acetyl-L-serine + Hydrogen sulfide <=> L-Cysteine + Acetate (R00897, EC 2.5.1.47). Catalysed by cysteine synthase: 127739222.
- D-Ribose 5-phosphate <=> 5-Phospho-alpha-D-ribose 1-diphosphate. ATP + D-Ribose 5-phosphate <=> AMP + 5-Phospho-alpha-D-ribose 1-diphosphate (R01049, EC 2.7.6.1). Catalysed by ribose-phosphate pyrophosphokinase: 127714480.
- 2-Oxoglutarate <=> L-Glutamate. L-Glutamate + NADP+ + H2O <=> 2-Oxoglutarate + Ammonia + NADPH + H+ (R00248, EC 1.4.1.3). Catalysed by glutamate dehydrogenase (NAD(P)+): 127709870.
- Pyruvate => Acetyl-CoA. Pyruvate + CoA + NAD+ <=> Acetyl-CoA + CO2 + NADH + H+ (R00209, EC 1.2.1.104). Catalysed by pyruvate dehydrogenase E1 component subunit alpha: 127726578; pyruvate dehydrogenase E1 component subunit beta: 127726380; dihydrolipoyl dehydrogenase: 127702260; pyruvate dehydrogenase E2 component (dihydrolipoyllysine-residue acetyltransferase): 127723164.
- Butanoyl-CoA => Crotonoyl-CoA. Butanoyl-CoA + FAD <=> FADH2 + Crotonoyl-CoA (R01175, EC 1.3.3.6, 1.3.8.1). Catalysed by acyl-CoA oxidase: 127717906, 127719760, 127723126, 127725159, 127725595, 127726048, 127736747; butyryl-CoA dehydrogenase: 127712597.
- 2-Oxoglutarate => Succinyl-CoA. 2-Oxoglutarate + CoA + NAD+ <=> Succinyl-CoA + CO2 + NADH + H+ (R08549, EC 1.2.1.105). Catalysed by 2-oxoglutarate dehydrogenase E1 component: 127708568; dihydrolipoyl dehydrogenase: 127702260; 2-oxoglutarate dehydrogenase E2 component (dihydrolipoamide succinyltransferase): 127698607.
- alpha-D-Glucose 6-phosphate <=> beta-D-Fructose 6-phosphate (R02740, EC 5.3.1.9). Catalysed by glucose-6-phosphate isomerase: 127701834.
- L-Serine => Ammonia + Pyruvate. L-Serine <=> Pyruvate + Ammonia (R00220, EC 4.3.1.17, 4.3.1.19). Catalysed by threonine dehydratase: 127727996; L-serine/L-threonine ammonia-lyase: 127736676.
- D-Gluconic acid => 6-Phospho-D-gluconate. ATP + D-Gluconic acid <=> ADP + 6-Phospho-D-gluconate (R01737, EC 2.7.1.12). Catalysed by gluconokinase: 127734490.
- Formaldehyde => Formate. S-Formylglutathione + H2O <=> Formate + Glutathione (R00527, EC 3.1.2.12). Catalysed by S-formylglutathione hydrolase: 127737395.
- Formaldehyde => Formate. S-(Hydroxymethyl)glutathione + NAD+ <=> S-Formylglutathione + NADH + H+ (R06983, EC 1.1.1.284). Catalysed by S-(hydroxymethyl)glutathione dehydrogenase / alcohol dehydrogenase: 127707438, 127715459, 127715573, 127715574, 127726216, 127736702.
- D-Glucono-1,5-lactone => D-Gluconic acid. D-Glucono-1,5-lactone + H2O <=> D-Gluconic acid (R01519, EC 3.1.1.17). Catalysed by gluconolactonase: 127706412, 127706417, 127710380, 127710385.

## Modules complete in this genome
- Serine biosynthesis, glycerate-3P => serine (M00020)
- Citrate cycle, first carbon oxidation, oxaloacetate => 2-oxoglutarate (M00010)
- Glycolysis, core module involving three-carbon compounds (M00002)
- Pentose phosphate pathway (Pentose phosphate cycle) (M00004)
- PRPP biosynthesis, ribose-5P => PRPP (M00005)
- Pentose phosphate pathway, oxidative phase, glucose-6P => ribulose-5P (M00006)
- Pentose phosphate pathway, non-oxidative phase, fructose-6P => ribose-5P (M00007)
- Propanoyl-CoA metabolism, propanoyl-CoA => succinyl-CoA (M00741)
- Glycine cleavage system (M00621)
- Pyruvate oxidation, pyruvate => acetyl-CoA (M00307)
